Lactobacillus iners LactinV 03V1-b (Tjmoutinho/Lactobacillus): Folate biosynthesis
Organism: Lactobacillus iners
10 reactions and 9 genes.
The model file names no subsystems; reactions are grouped by the subsystem or pathway that their identifiers have in BiGG, VMH, KEGG or MetaCyc, so a group may be only a fragment of its pathway.

- Dihydroneopterin <-> Glycolaldehyde + 6-hydroxymethyl dihydropterin in the cytosol. 2-amino-4-hydroxy-6-(D-erythro-1,2,3-trihydroxypropyl)-7,8-dihydropteridine glycolaldehyde-lyase (EC 4.1.2.25), encoded by 879298_._3_._peg_._724.
- ATP + 6-hydroxymethyl dihydropterin <-> AMP + H+ + 2-Amino-4-hydroxy-6-hydroxymethyl-7-8-dihydropteridinediphosphate in the cytosol. ATP:2-amino-4-hydroxy-6-hydroxymethyl-7,8-dihydropteridine 6'-pyrophosphotransferase (EC 2.7.6.3), encoded by 879298_._3_._peg_._723.
- ABEE + 2-Amino-4-hydroxy-6-hydroxymethyl-7-8-dihydropteridinediphosphate -> PPi + H+ + Dihydropteroate in the cytosol. 2-amino-4-hydroxy-6-hydroxymethyl-7,8-dihydropteridine-diphosphate:4-aminobenzoate 2-amino-4-hydroxydihydropteridine-6-methenyltransferase (EC 2.5.1.15), encoded by 879298_._3_._peg_._708 or 879298_._3_._peg_._717.
- ABEE + 6-hydroxymethyl dihydropterin <-> H2O + Dihydropteroate in the cytosol. 2-amino-4-hydroxy-6-hydroxymethyl-7,8-dihydropteridine:4-aminobenzoate 2-amino-4-hydroxydihydropteridine-6-methenyltransferase (EC 2.5.1.15), encoded by 879298_._3_._peg_._708 or 879298_._3_._peg_._717.
- ATP + L-Glutamate + Dihydropteroate -> ADP + Phosphate + H+ + Dihydrofolate in the cytosol. 7,8-dihydropteroate:L-glutamate ligase (ADP-forming) (EC 6.3.2.12, 6.3.2.17), encoded by (879298_._3_._peg_._473 or 879298_._3_._peg_._474 or 879298_._3_._peg_._720 or 879298_._3_._peg_._721) and (879298_._3_._peg_._473 or 879298_._3_._peg_._474 or 879298_._3_._peg_._720 or 879298_._3_._peg_._721).
- H2O + GTP -> Formamidopyrimidine nucleoside triphosphate in the cytosol. GTP 8,9-hydrolase (EC 3.5.4.16), encoded by 879298_._3_._peg_._722.
- H2O + Formamidopyrimidine nucleoside triphosphate <-> Formate + H+ + 2,5-Diaminopyrimidine nucleoside triphosphate in the cytosol. formamidopyrimidine nucleoside triphosphate amidohydrolase (EC 3.5.4.16), encoded by 879298_._3_._peg_._722.
- 2,5-Diaminopyrimidine nucleoside triphosphate <-> 2,5-Diamino-6-(5'-triphosphoryl-3',4'-trihydroxy-2'-oxopentyl)- amino-4-oxopyrimidine in the cytosol. 2,5-Diaminopyrimidine nucleoside triphosphate mutase (EC 3.5.4.16), encoded by 879298_._3_._peg_._722.
- 2,5-Diamino-6-(5'-triphosphoryl-3',4'-trihydroxy-2'-oxopentyl)- amino-4-oxopyrimidine -> H2O + 7,8-Dihydroneopterin 3'-triphosphate in the cytosol. 2-Amino-4-hydroxy-6-(erythro-1,2,3-trihydroxypropyl) dihydropteridine triphosphate hydrolase (EC 3.5.4.16), encoded by 879298_._3_._peg_._722.
- ATP + L-Glutamate + Tetrahydrofolate -> ADP + Phosphate + H+ + THF-L-glutamate in the cytosol. Tetrahydrofolate:L-glutamate gamma-ligase (ADP-forming) (EC 6.3.2.17), encoded by (879298_._3_._peg_._473 or 879298_._3_._peg_._474 or 879298_._3_._peg_._720 or 879298_._3_._peg_._721) and (879298_._3_._peg_._473 or 879298_._3_._peg_._474 or 879298_._3_._peg_._720 or 879298_._3_._peg_._721).